Pathway: beta-Alanine metabolism - Methanosphaera sp. BMS
KEGG pathway metb00410
Organism: Methanosphaera sp. BMS (Prokaryotes > Archaea > Methanobacteriota > Methanosphaera)
Derived from the reference map by orthology, which does not show that the pathway is active here.
Only part of this genome's gene assignments is listed here.
Class: Metabolism > Metabolism of other amino acids

[Reactions]
  beta-Alanine => D-4'-Phosphopantothenate. ATP + (R)-4-Phosphopantoate + beta-Alanine <=> AMP + Diphosphate + D-4'-Phosphopantothenate (R09379, EC 6.3.2.36). Catalysed by 4-phosphopantoate---beta-alanine ligase: AW729_04165.
  L-Aspartate => beta-Alanine. L-Aspartate <=> beta-Alanine + CO2 (R00489, EC 4.1.1.11). Catalysed by tyrosine decarboxylase / aspartate 1-decarboxylase: AW729_05440.
